One subsystem of Path2Models BMID000000142035, a genome-scale metabolic model of Cellulosilyticum lentocellum (strain ATCC 49066 / DSM 5427 / NCIMB 11756 / RHM5): 84 reactions and 82 genes.
The model assigns no subsystems; reactions are grouped by the KEGG pathway of their KEGG reaction, so a group may be only a fragment of its pathway. Arrows are two-way because the pipeline did not curate directions.

1. ATP:UMP phosphotransferase, EC 2.7.4.14, 2.7.4.22, 2.7.4.25, 2.7.4.4
   UDP + ADP <-> ATP + UMP(2-)  (intracellular)
   Genes: Clole_2425 or Clole_2263 or MetaCyc_GIWK_2370_MONOMER or MetaCyc_GIWK_2535_MONOMER

2. UMP:diphosphate phospho-alpha-D-ribosyltransferase, EC 2.4.2.9
   uracil + 5-phosphoribosyl diphosphate <-> diphosphate(3-) + UMP(2-)  (intracellular)
   Genes: Clole_2280 or Clole_3684 or MetaCyc_GIWK_3828_MONOMER or MetaCyc_GIWK_2387_MONOMER

3. Orotidine-5'-phosphate:diphosphate phospho-alpha-D-ribosyl-transferase, EC 2.4.2.10
   orotate + 5-phosphoribosyl diphosphate <-> diphosphate(3-) + orotidine 5'-phosphate(3-)  (intracellular)
   Genes: Clole_1818 or MetaCyc_GIWK_1922_MONOMER

4. orotidine-5'-phosphate carboxy-lyase (UMP-forming), EC 4.1.1.23
   H(+) + orotidine 5'-phosphate(3-) <-> CO(2) + UMP(2-)  (intracellular)
   Genes: Clole_1813 or MetaCyc_GIWK_1917_MONOMER

5. N-Carbamoyl-beta-alanine amidohydrolase, EC 3.5.1.6
   2 H(+) + H2O + N-carbamoyl-beta-alaninate <-> CO(2) + beta-alanine zwitterion + NH4(+)  (intracellular)

6. UTP:ammonia ligase (ADP-forming), EC 6.3.4.2
   2 H(+) + CTP(3-) + ADP + phosphate <-> UTP (3-) + NH4(+) + ATP  (intracellular)
   Genes: Clole_1051

7. Cytidine aminohydrolase, EC 3.5.4.5
   H(+) + H2O + cytidine <-> NH4(+) + uridine  (intracellular)
   Genes: Clole_2059 or MetaCyc_GIWK_2165_MONOMER

8. Cytosine aminohydrolase, EC 3.5.4.1
   H(+) + H2O + cytosine <-> NH4(+) + uracil  (intracellular)
   Genes: Clole_1291 or MetaCyc_GIWK_1389_MONOMER

9. dCMP aminohydrolase, EC 3.5.4.12, 3.5.4.14
   H(+) + H2O + dCMP(2-) <-> NH4(+) + dUMP  (intracellular)
   Genes: Clole_3132 or MetaCyc_GIWK_3257_MONOMER

10. 5,10-methylenetetrahydrofolate,NADPH:dUMP C-methyltransferase, EC 2.1.1.148
   H(+) + (6R)-5,10-methylenetetrahydrofolate + dUMP + NADPH <-> dTMP + NADP(+) + (6S)-5,6,7,8-tetrahydrofolate  (intracellular)
   Genes: Clole_0609

11. ATP:dTMP phosphotransferase, EC 2.7.4.12, 2.7.4.9
   dTDP + ADP <-> dTMP + ATP  (intracellular)
   Genes: Clole_3030 or MetaCyc_GIWK_3155_MONOMER

12. ATP:thymidine 5'-phosphotransferase, EC 2.7.1.21
   H(+) + dTMP + ADP <-> ATP + thymidine  (intracellular)
   Genes: Clole_1809 or MetaCyc_GIWK_1913_MONOMER

13. thymidine:phosphate deoxy-alpha-D-ribosyltransferase, EC 2.4.2.2, 2.4.2.4
   thymidine + phosphate <-> thymine + 2-deoxy-alpha-D-ribose 1-phosphate(2-)  (intracellular)
   Genes: MetaCyc_GIWK_2383_MONOMER

14. deoxyuridine:orthophosphate 2-deoxy-D-ribosyltransferase, EC 2.4.2.1, 2.4.2.2, 2.4.2.23, 2.4.2.4
   2'-deoxyuridine + phosphate <-> uracil + 2-deoxy-alpha-D-ribose 1-phosphate(2-)  (intracellular)
   Genes: Clole_1431 or MetaCyc_GIWK_2383_MONOMER

15. 5,6-Dihydrouracil:NADP+ oxidoreductase, EC 1.3.1.1, 1.3.1.2
   H(+) + uracil + NADPH <-> NADP(+) + 5,6-dihydrouracil  (intracellular)
   Genes: MetaCyc_GIWK_609_MONOMER

16. 5,6-Dihydrouracil amidohydrolase, EC 3.5.2.2
   H2O + 5,6-dihydrouracil <-> H(+) + N-carbamoyl-beta-alaninate  (intracellular)
   Genes: Clole_0544 or MetaCyc_GIWK_608_MONOMER

17. NADPH:oxidized-thioredoxin oxidoreductase, EC 1.6.4.5, 1.8.1.9
   H(+) + thioredoxin disulfide + NADPH <-> thioredoxin + NADP(+)  (intracellular)
   Genes: Clole_0265 or Clole_0334 or Clole_1895 or Clole_4027 or MetaCyc_GIWK_317_MONOMER or MetaCyc_GIWK_387_MONOMER or MetaCyc_GIWK_2001_MONOMER or MetaCyc_GIWK_4171_MONOMER

18. 5,6-Dihydrothymine:NADP+ oxidoreductase, EC 1.3.1.2
   H(+) + thymine + NADPH <-> NADP(+) + 5,6-dihydrothymine  (intracellular)
   Genes: MetaCyc_GIWK_609_MONOMER

19. 5,6-Dihydrothymine amidohydrolase, EC 3.5.2.2
   H2O + 5,6-dihydrothymine <-> H(+) + 3-ureido-isobutyrate  (intracellular)
   Genes: Clole_0544 or MetaCyc_GIWK_608_MONOMER

20. 3-hydroxypropionate:NADP+ oxidoreductase, EC 1.1.1.-, 1.1.1.298
   H(+) + 3-oxopropanoate + NADPH <-> NADP(+) + 3-hydroxypropanoate  (intracellular)
   Genes: MetaCyc_GIWK_4325_MONOMER

21. 2'-Deoxyuridine 5'-diphosphate:oxidized-thioredoxin 2'-oxidoreductase, EC 1.17.4.1
   thioredoxin + UDP <-> thioredoxin disulfide + H2O + dUDP  (intracellular)
   Genes: Clole_3130 or Clole_3131 or MetaCyc_GIWK_3255_MONOMER or MetaCyc_GIWK_3256_MONOMER

22. dUTP:uridine 5'-phosphotransferase, EC 2.7.1.48
   2 H(+) + dUDP + UMP(2-) <-> uridine + dUTP(3-)  (intracellular)
   Genes: Clole_1642 or Clole_2350

23. dUTP:cytidine 5'-phosphotransferase, EC 2.7.1.48
   2 H(+) + CMP + dUDP <-> cytidine + dUTP(3-)  (intracellular)
   Genes: Clole_1642 or Clole_2350

24. ATP:cytidine 5'-phosphotransferase, EC 2.7.1.-, 2.7.1.48, 2.7.1.76
   H(+) + CMP + ADP <-> ATP + cytidine  (intracellular)
   Genes: Clole_1642 or Clole_2350

25. UTP:cytidine 5'-phosphotransferase, EC 2.7.1.48
   2 H(+) + UDP + CMP <-> UTP (3-) + cytidine  (intracellular)
   Genes: Clole_1642 or Clole_2350

26. GTP:cytidine 5'-phosphotransferase, EC 2.7.1.-, 2.7.1.48
   H(+) + cytidine + GTP <-> H(+) + GDP(2-) + CMP  (intracellular)
   Genes: Clole_1642 or Clole_2350

27. GTP:uridine 5'-phosphotransferase, EC 2.7.1.48
   H(+) + uridine + GTP <-> H(+) + GDP(2-) + UMP(2-)  (intracellular)
   Genes: Clole_1642 or Clole_2350 or MetaCyc_GIWK_2458_MONOMER or MetaCyc_GIWK_1746_MONOMER

28. ATP:uridine 5'-phosphotransferase, EC 2.7.1.48
   H(+) + ADP + UMP(2-) <-> uridine + ATP  (intracellular)
   Genes: Clole_1642 or Clole_2350 or MetaCyc_GIWK_2458_MONOMER or MetaCyc_GIWK_1746_MONOMER

29. UTP:uridine 5'-phosphotransferase, EC 2.7.1.48
   2 H(+) + UDP + UMP(2-) <-> UTP (3-) + uridine  (intracellular)
   Genes: Clole_1642 or Clole_2350

30. ITP:uridine 5'-phosphotransferase, EC 2.7.1.48
   2 H(+) + UMP(2-) + IDP <-> uridine + ITP(3-)  (intracellular)
   Genes: Clole_1642 or Clole_2350

31. ITP:cytidine 5'-phosphotransferase, EC 2.7.1.48
   2 H(+) + CMP + IDP <-> cytidine + ITP(3-)  (intracellular)
   Genes: Clole_1642 or Clole_2350

32. dATP:cytidine 5'-phosphotransferase, EC 2.7.1.48
   H(+) + CMP + dADP <-> dATP + cytidine  (intracellular)
   Genes: Clole_1642 or Clole_2350

33. dGTP:cytidine 5'-phosphotransferase, EC 2.7.1.48
   2 H(+) + CMP + dGDP <-> cytidine + dGTP(3-)  (intracellular)
   Genes: Clole_1642 or Clole_2350

34. dTTP:cytidine 5'-phosphotransferase, EC 2.7.1.48
   2 H(+) + dTDP + CMP <-> cytidine + dTTP(3-)  (intracellular)
   Genes: Clole_1642 or Clole_2350

35. dCTP:cytidine 5'-phosphotransferase, EC 2.7.1.48
   2 H(+) + CMP + dCDP <-> cytidine + dCTP(3-)  (intracellular)
   Genes: Clole_1642 or Clole_2350

36. Cytidine:orthophosphate alpha-D-ribosyltransferase, EC 2.4.2.2
   cytidine + phosphate <-> alpha-D-ribose 1-phosphate(2-) + cytosine  (intracellular)
   Genes: Clole_2276

37. Cytidine ribohydrolase, EC 3.2.2.1, 3.2.2.3, 3.2.2.8
   H2O + cytidine <-> beta-D-ribose + cytosine  (intracellular)
   Genes: Clole_2276

38. Uridine:phosphate alpha-D-ribosyltransferase, EC 2.4.2.2, 2.4.2.3
   uridine + phosphate <-> uracil + alpha-D-ribose 1-phosphate(2-)  (intracellular)
   Genes: MetaCyc_GIWK_2383_MONOMER

39. uracil,FMNH2:oxygen oxidoreductase (uracil hydroxylating, ring-opening), EC 1.14.99.46
   H(+) + (Z)-3-ureidoacrylate peracid + flavin mononucleotide <-> uracil + FMNH2 + dioxygen  (intracellular)

40. dCTP:uridine 5'-phosphotransferase, EC 2.7.1.48
   2 H(+) + dCDP + UMP(2-) <-> uridine + dCTP(3-)  (intracellular)
   Genes: Clole_1642 or Clole_2350

41. 2'-Deoxyuridine 5'-triphosphate:oxydized-thioredoxin 2'-oxidoreductase, EC 1.17.4.2
   thioredoxin + CTP(3-) <-> thioredoxin disulfide + H2O + dCTP(3-)  (intracellular)
   Genes: Clole_1692 or Clole_2017 or Clole_2020

42. ATP:dCDP phosphotransferase, EC 2.7.4.6
   H(+) + ATP + dCDP <-> dCTP(3-) + ADP  (intracellular)
   Genes: Clole_0441 or MetaCyc_GIWK_495_MONOMER

43. Deoxycytidine triphosphate:DNA deoxynucleotidyltransferase (DNA-directed), EC 2.7.7.7
   diphosphate(3-) + DNA <-> dCTP(3-) + DNA  (intracellular)
   Genes: Clole_0002 or Clole_0013 or Clole_0717 or Clole_1030 or Clole_2063 or Clole_2121 or Clole_2523 or Clole_2585

44. dCTP aminohydrolase, EC 3.5.4.13, 3.5.4.14
   H(+) + H2O + dCTP(3-) <-> NH4(+) + dUTP(3-)  (intracellular)
   Genes: MetaCyc_GIWK_2125_MONOMER

45. 2'-Deoxyuridine 5'-triphosphate:oxydized-thioredoxin 2'-oxidoreductase, EC 1.17.4.2
   thioredoxin disulfide + H2O + dUTP(3-) <-> UTP (3-) + thioredoxin  (intracellular)
   Genes: Clole_1692 or Clole_2017 or Clole_2020

46. 2'-Deoxycytidine diphosphate:oxidized-thioredoxin 2'-oxidoreductase, EC 1.17.4.1
   thioredoxin + CDP <-> thioredoxin disulfide + H2O + dCDP  (intracellular)
   Genes: Clole_3130 or Clole_3131 or MetaCyc_GIWK_3255_MONOMER or MetaCyc_GIWK_3256_MONOMER

47. ATP:dCMP phosphotransferase, EC 2.7.4.14, 2.7.4.25, 2.7.4.-
   dCDP + ADP <-> dCMP(2-) + ATP  (intracellular)
   Genes: Clole_2263 or MetaCyc_GIWK_2370_MONOMER

48. dCDP nucleotidohydrolase, EC 3.6.1.12, 3.6.1.15, 3.6.1.19, 3.6.1.6, 3.6.1.9
   H2O + dCDP <-> H(+) + dCMP(2-) + phosphate  (intracellular)
   Genes: Clole_2263

49. UTP:RNA uridylyltransferase, EC 2.7.7.48, 2.7.7.52, 2.7.7.6
   diphosphate(3-) + A 3'-phosphopolynucleotide <-> UTP (3-) + A 3'-phosphopolynucleotide  (intracellular)
   Genes: Clole_3517 or Clole_3555 or Clole_3556

50. polyribonucleotide:phosphate uridylyltransferase, EC 2.7.7.8
   UDP + A 3'-phosphopolynucleotide <-> A 3'-phosphopolynucleotide + phosphate  (intracellular)
   Genes: Clole_2409

51. CTP:RNA cytidylyltransferase (DNA-directed), EC 2.7.7.48, 2.7.7.6
   A 3'-phosphopolynucleotide + CTP(3-) <-> diphosphate(3-) + A 3'-phosphopolynucleotide  (intracellular)
   Genes: Clole_3517 or Clole_3555 or Clole_3556

52. polyribonucleotide:phosphate cytidylyltransferase, EC 2.7.7.8
   CDP + A 3'-phosphopolynucleotide <-> A 3'-phosphopolynucleotide + phosphate  (intracellular)
   Genes: Clole_2409

53. dUTP nucleotidohydrolase, EC 3.6.1.19, 3.6.1.23
   H2O + dUTP(3-) <-> H(+) + diphosphate(3-) + dUMP  (intracellular)
   Genes: Clole_2019 or Clole_1115 or MetaCyc_GIWK_2125_MONOMER

54. ATP:dUMP phosphotransferase, EC 2.7.4.14, 2.7.4.22, 2.7.4.25, 2.7.4.4, 2.7.4.9, 2.7.4.-
   dUDP + ADP <-> dUMP + ATP  (intracellular)
   Genes: Clole_3030

55. ATP:deoxyuridine 5'-phosphotransferase, EC 2.7.1.21, 2.7.1.76
   H(+) + dUMP + ADP <-> ATP + 2'-deoxyuridine  (intracellular)
   Genes: Clole_1809 or MetaCyc_GIWK_1913_MONOMER

56. Deoxycytidine aminohydrolase, EC 3.5.4.14, 3.5.4.5
   H(+) + H2O + 2'-deoxycytidine <-> NH4(+) + 2'-deoxyuridine  (intracellular)
   Genes: Clole_2059

57. 5-Methylcytosine aminohydrolase, EC 3.5.4.1
   H(+) + H2O + 5-methylcytosine <-> NH4(+) + thymine  (intracellular)
   Genes: Clole_1291

58. R09983, EC 3.5.1.-
   H(+) + H2O + (Z)-3-aminoacrylate <-> NH4(+) + 3-oxopropanoate  (intracellular)

59. 5,10-Methylenetetrahydrofolate:dUMP C-methyltransferase, EC 2.1.1.45
   (6R)-5,10-methylenetetrahydrofolate + dUMP <-> dTMP + dihydrofolate(2-)  (intracellular)
   Genes: MetaCyc_GIWK_677_MONOMER

60. deoxythymidine triphosphate:DNA deoxynucleotidyltransferase (DNA-directed), EC 2.7.7.7
   diphosphate(3-) + DNA <-> dTTP(3-) + DNA  (intracellular)
   Genes: Clole_0002 or Clole_0013 or Clole_0717 or Clole_1030 or Clole_2063 or Clole_2121 or Clole_2523 or Clole_2585

61. dTTP:uridine 5'-phosphotransferase, EC 2.7.1.48
   2 H(+) + dTDP + UMP(2-) <-> uridine + dTTP(3-)  (intracellular)
   Genes: Clole_1642 or Clole_2350

62. ATP:dTDP phosphotransferase, EC 2.7.4.6
   H(+) + dTDP + ATP <-> dTTP(3-) + ADP  (intracellular)
   Genes: Clole_0441 or MetaCyc_GIWK_495_MONOMER

63. dATP:uridine 5'-phosphotransferase, EC 2.7.1.48
   H(+) + dADP + UMP(2-) <-> dATP + uridine  (intracellular)
   Genes: Clole_1642 or Clole_2350

64. dGTP:uridine 5'-phosphotransferase, EC 2.7.1.48
   2 H(+) + dGDP + UMP(2-) <-> uridine + dGTP(3-)  (intracellular)
   Genes: Clole_1642 or Clole_2350

65. Uridine triphosphate pyrophosphohydrolase, EC 3.1.3.31, 3.1.4.1, 3.6.1.19, 3.6.1.23, 3.6.1.8, 3.6.1.9
   H(+) + diphosphate(3-) + UMP(2-) <-> UTP (3-) + H2O  (intracellular)
   Genes: Clole_1115

66. ATP:UDP phosphotransferase, EC 2.7.4.6
   H(+) + UDP + ATP <-> UTP (3-) + ADP  (intracellular)
   Genes: Clole_0441

67. UTP:L-glutamine amido-ligase (ADP-forming), EC 6.3.4.2
   2 H(+) + CTP(3-) + ADP + L-glutamate + phosphate <-> UTP (3-) + H2O + ATP + L-glutamine zwitterion  (intracellular)
   Genes: Clole_1051 or MetaCyc_GIWK_1125_MONOMER

68. hydrogen-carbonate:L-glutamine amido-ligase (ADP-forming, carbamate-phosphorylating), EC 6.3.5.5
   H2O + 2 ATP + L-glutamine zwitterion + bicarbonate <-> 2 H(+) + carbamoyl phosphate(2-) + 2 ADP + L-glutamate + phosphate  (intracellular)
   Genes: Clole_0264 or Clole_1814 or Clole_1815 or MetaCyc_GIWK_3704_MONOMER or MetaCyc_GIWK_1918_MONOMER

69. carbamoyl-phosphate:L-aspartate carbamoyltransferase, EC 2.1.3.2
   H(+) + N-carbamoyl-L-aspartate(2-) + phosphate <-> carbamoyl phosphate(2-) + L-aspartate(1-)  (intracellular)
   Genes: Clole_1811 or MetaCyc_GIWK_1915_MONOMER

70. UTP phosphohydrolase, EC 3.1.3.31, 3.1.3.8, 3.6.1.15, 3.6.1.28, 3.6.1.3, 3.6.1.39, 3.6.1.5, 3.6.1.6, 3.6.1.9, 3.6.3.44, 3.6.4.1, 3.6.4.12, 3.6.4.13, 3.6.4.2, 3.6.4.8, 3.6.4.9
   H(+) + H(+) + UDP + phosphate <-> UTP (3-) + H2O  (intracellular)
   Genes: MetaCyc_GIWK_1200_MONOMER

71. ATP:dUDP phosphotransferase, EC 2.7.4.6
   H(+) + ATP + dUDP <-> dUTP(3-) + ADP  (intracellular)
   Genes: Clole_0441 or MetaCyc_GIWK_495_MONOMER

72. UDP phosphohydrolase, EC 3.1.3.31, 3.6.1.15, 3.6.1.22, 3.6.1.42, 3.6.1.5, 3.6.1.6, 3.6.1.9, 3.6.4.9
   UDP + H2O <-> H(+) + UMP(2-) + phosphate  (intracellular)

73. (S)-dihydroorotate:fumarate oxidoreductase, EC 1.3.98.1
   orotate + succinate(2-) <-> (S)-dihydroorotate + fumarate(2-)  (intracellular)
   Genes: Clole_1817 or MetaCyc_GIWK_1921_MONOMER

74. (S)-dihydroorotate amidohydrolase, EC 3.5.2.3
   H2O + (S)-dihydroorotate <-> H(+) + N-carbamoyl-L-aspartate(2-)  (intracellular)
   Genes: Clole_1812 or MetaCyc_GIWK_1916_MONOMER

75. (S)-dihydroorotate:quinone oxidoreductase, EC 1.3.5.2
   orotate + a quinol <-> a quinone + (S)-dihydroorotate  (intracellular)
   Genes: Clole_1817

76. (S)-dihydroorotate:NAD+ oxidoreductase, EC 1.3.1.14, 1.3.3.2, 1.3.99.11
   H(+) + NADH(2-) + orotate <-> (S)-dihydroorotate + NAD(+)  (intracellular)
   Genes: Clole_1817

77. R09981
   H2O + (Z)-3-ureidoacrylate + NAD(+) <-> NADH(2-) + (Z)-3-ureidoacrylate peracid  (intracellular)

78. (Z)-3-ureidoacrylate-peracid amidohydrolase, EC 3.5.1.-, 3.5.1.110
   H2O + (Z)-3-ureidoacrylate peracid <-> H(+) + (Z)-3-aminoperacrylic acid + carbamate  (intracellular)

79. 2',3'-Cyclic UMP 3'-nucleotidohydrolase, EC 3.1.4.16
   H2O + 2',3'-cyclic UMP <-> H(+) + 3'-UMP  (intracellular)
   Genes: Clole_3240

80. 2',3'-Cyclic CMP 3'-nucleotidohydrolase, EC 3.1.4.16
   H2O + 2',3'-cyclic CMP <-> H(+) + 3'-CMP  (intracellular)
   Genes: Clole_3240

81. ATP:CDP phosphotransferase, EC 2.7.4.3, 2.7.4.6
   H(+) + CDP + ATP <-> CTP(3-) + ADP  (intracellular)
   Genes: Clole_0441 or MetaCyc_GIWK_495_MONOMER

82. CTP phosphohydrolase, EC 3.1.3.2, 3.1.3.8, 3.1.4.16, 3.1.4.37, 3.6.1.15, 3.6.1.28, 3.6.1.3, 3.6.1.5, 3.6.1.6, 3.6.1.9, 3.6.3.44, 3.6.4.1, 3.6.4.12, 3.6.4.13, 3.6.4.2, 3.6.4.8, 3.6.4.9
   H2O + CTP(3-) <-> H(+) + CDP + phosphate  (intracellular)
   Genes: MetaCyc_GIWK_1200_MONOMER

83. ATP:CMP phosphotransferase, EC 2.7.4.14, 2.7.4.25, 2.7.4.3
   CDP + ADP <-> ATP + CMP  (intracellular)
   Genes: Clole_2263 or MetaCyc_GIWK_2370_MONOMER

84. CDP phosphohydrolase, EC 3.1.3.2, 3.1.3.31, 3.1.4.16, 3.1.4.37, 3.6.1.15, 3.6.1.5, 3.6.1.6, 3.6.1.9, 3.6.4.9
   H2O + CDP <-> H(+) + CMP + phosphate  (intracellular)

Subsystem: Pyrimidine metabolism